One subsystem of Halopseudomonas (zimmermann-kogadeeva-group/Practical_Metabolic_modelling), a genome-scale metabolic model of an organism or community that the file does not name: 11 reactions and 12 genes.
The model file names no subsystems; reactions are grouped by the subsystem or pathway that their identifiers have in BiGG, VMH, KEGG or MetaCyc, so a group may be only a fragment of its pathway.

1. Phosphoribosylpyrophosphate synthetase, EC 2.7.6.1
   ATP + Alpha-D-Ribose 5-phosphate ⇌ AMP + H+ + 5-Phospho-alpha-D-ribose 1-diphosphate  (cytosol)
   Genes: FOUD01000002_1_204

2. ATP phosphoribosyltransferase, EC 2.4.2.17
   ATP + 5-Phospho-alpha-D-ribose 1-diphosphate → Diphosphate + 1-(5-Phosphoribosyl)-ATP  (cytosol)
   Genes: FOUD01000002_1_79 and FOUD01000012_1_5

3. Phosphoribosyl-ATP pyrophosphatase, EC 3.6.1.31
   H2O + 1-(5-Phosphoribosyl)-ATP → H+ + Diphosphate + 1-(5-Phosphoribosyl)-AMP  (cytosol)
   Genes: FOUD01000014_1_98

4. Phosphoribosyl-AMP cyclohydrolase, EC 3.5.4.19
   H2O + 1-(5-Phosphoribosyl)-AMP → 1-(5-Phosphoribosyl)-5-[(5-phosphoribosylamino)methylideneamino]imidazole-4-carboxamide  (cytosol)

5. 1-(5-phosphoribosyl)-5-[(5-phosphoribosylamino)methylideneamino)imidazole-4-carboxamide isomerase, EC 5.3.1.16
   1-(5-Phosphoribosyl)-5-[(5-phosphoribosylamino)methylideneamino]imidazole-4-carboxamide ⇌ 5-[(5-phospho-1-deoxyribulos-1-ylamino)methylideneamino]-1-(5-phosphoribosyl)imidazole-4-carboxamide  (cytosol)

6. Imidazole-glycerol-3-phosphate synthase, EC 2.4.2.-, 4.1.3.-
   L-Glutamine + 5-[(5-phospho-1-deoxyribulos-1-ylamino)methylideneamino]-1-(5-phosphoribosyl)imidazole-4-carboxamide → 5-Amino-1-(5-Phospho-D-ribosyl)imidazole-4-carboxamide + D-erythro-1-(Imidazol-4-yl)glycerol 3-phosphate + L-Glutamate + H+  (cytosol)
   Genes: FOUD01000022_1_71 and FOUD01000022_1_73

7. Imidazoleglycerol-phosphate dehydratase, EC 4.2.1.19
   D-erythro-1-(Imidazol-4-yl)glycerol 3-phosphate → H2O + 3-(Imidazol-4-yl)-2-oxopropyl phosphate  (cytosol)
   Genes: FOUD01000022_1_74

8. Histidinol-phosphate transaminase, EC 2.6.1.9
   L-Glutamate + 3-(Imidazol-4-yl)-2-oxopropyl phosphate → 2-Oxoglutarate + L-Histidinol phosphate  (cytosol)
   Genes: FOUD01000002_1_77 or FOUD01000017_1_94

9. Histidinol-phosphatase, EC 3.1.3.15
   H2O + L-Histidinol phosphate → L-Histidinol + Phosphate  (cytosol)
   Genes: FOUD01000003_1_80 or FOUD01000016_1_104

10. Histidinol dehydrogenase, cytosol, EC 1.1.1.23
   H2O + L-Histidinol + 2 NAD+ → 3 H+ + L-Histidine + 2 NADH  (cytosol)
   Genes: FOUD01000002_1_78

11. Histidinol dehydrogenase, EC 1.1.1.23
   H2O + L-Histidinol + 2 NAD+ → 3 H+ + L-Histidine + 2 NADH  (cytosol)
   Genes: FOUD01000002_1_78

Genes: FOUD01000002_1_79, FOUD01000012_1_5, FOUD01000002_1_78, FOUD01000003_1_80, FOUD01000016_1_104, FOUD01000002_1_77, FOUD01000017_1_94, FOUD01000022_1_71, FOUD01000022_1_73, FOUD01000022_1_74, FOUD01000014_1_98, FOUD01000002_1_204

Subsystem: Histidine metabolism